One subsystem of Model Exported from COBRA Toolbox (emilpaulitz/PCM), a genome-scale metabolic model of an organism or community that the file does not name: 210 reactions (part 1 of 2).

- [FA0101] FA 16:0 [outerChloroplastEnvelopeMembrane] => FA 16:0 chain [chloroplast] + fatty acid backbone [chloroplast]. SLIME reaction, no gene assigned.
- FA 16:0 chain + FA 16:1(7Z) chain + FA 16:2(7Z,10Z) chain + FA 16:3(7Z,10Z,13Z) chain + FA 18:0 chain + FA 18:1(9Z) chain + FA 18:2(9Z,12Z) chain + FA 18:3(9Z,12Z,15Z) chain + Chlorophyll-a chain + Chlorophyll-b chain + Phytyl chain => Lipid chain in the chloroplast. SLIME reaction [lipid pseudoreaction - chain], no gene assigned.
- Lipid backbone + Lipid chain => Lipid in the chloroplast. SLIME reaction [merge], no gene assigned.
- CDP-DG C34 backbone + Chlorophyll backbone + DG backbone + DGDG backbone + fatty acid backbone + LPA backbone + MGDG backbone + MGMG backbone + PA backbone + PC backbone + PG backbone + PGP backbone + SQDG backbone + TG backbone => Lipid backbone in the chloroplast. SLIME reaction [lipid pseudoreaction - backbone], no gene assigned.
- [FA0101] FA 18:0 [outerChloroplastEnvelopeMembrane] => FA 18:0 chain [chloroplast] + fatty acid backbone [chloroplast]. SLIME reaction, no gene assigned.
- [FA0101] FA 18:1(9Z) [outerChloroplastEnvelopeMembrane] => FA 18:1(9Z) chain [chloroplast] + fatty acid backbone [chloroplast]. SLIME reaction, no gene assigned.
- [GL0201] DG(16:0/16:0) [chloroplastMembrane] => 2 FA 16:0 chain [chloroplast] + DG backbone [chloroplast]. SLIME reaction, no gene assigned.
- DG backbone + DG backbone + DG backbone => DG backbone in the chloroplast. SLIME reaction, no gene assigned.
- [GL0201] DG(18:1(9Z)/16:0), prokaryotic [chloroplastMembrane] => FA 16:0 chain [chloroplast] + FA 18:1(9Z) chain [chloroplast] + DG backbone [chloroplast]. SLIME reaction, no gene assigned.
- [GP1005] LPA(16:0/0:0) [chloroplastMembrane] => FA 16:0 chain [chloroplast] + LPA backbone [chloroplast]. SLIME reaction, no gene assigned.
- [GP1005] LPA(18:1(9Z)/0:0), prokaryotic [chloroplastMembrane] => FA 18:1(9Z) chain [chloroplast] + LPA backbone [chloroplast]. SLIME reaction, no gene assigned.
- [GP1001] PA(16:0/16:0) [chloroplastMembrane] => 2 FA 16:0 chain [chloroplast] + PA backbone [chloroplast]. SLIME reaction, no gene assigned.
- PA backbone + PA backbone + PA backbone => PA backbone in the chloroplast. SLIME reaction, no gene assigned.
- [GP1001] PA(18:1(9Z)/16:0), prokaryotic [chloroplastMembrane] => FA 16:0 chain [chloroplast] + FA 18:1(9Z) chain [chloroplast] + PA backbone [chloroplast]. SLIME reaction, no gene assigned.
- [GP0101] PC(16:0/18:2(9Z,12Z)) [outerChloroplastEnvelopeMembrane] => FA 16:0 chain [chloroplast] + FA 18:2(9Z,12Z) chain [chloroplast] + PC backbone [chloroplast]. SLIME reaction, no gene assigned.
- PC backbone + PC backbone => PC backbone in the chloroplast. SLIME reaction, no gene assigned.
- [GP0101] PC(18:1(9Z)_18:2(9Z,12Z)) [outerChloroplastEnvelopeMembrane] => FA 18:1(9Z) chain [chloroplast] + FA 18:2(9Z,12Z) chain [chloroplast] + PC backbone [chloroplast]. SLIME reaction, no gene assigned.
- [GP0101] PC(18:2(9Z,12Z)/18:2(9Z,12Z)) [outerChloroplastEnvelopeMembrane] => 2 FA 18:2(9Z,12Z) chain [chloroplast] + PC backbone [chloroplast]. SLIME reaction, no gene assigned.
- [GP1001] PA(16:0/18:2(9Z,12Z)), eukaryotic [chloroplastMembrane] => FA 16:0 chain [chloroplast] + FA 18:2(9Z,12Z) chain [chloroplast] + PA backbone [chloroplast]. SLIME reaction, no gene assigned.
- [GP1001] PA(18:1(9Z)_18:2(9Z,12Z)) [chloroplastMembrane] => FA 18:1(9Z) chain [chloroplast] + FA 18:2(9Z,12Z) chain [chloroplast] + PA backbone [chloroplast]. SLIME reaction, no gene assigned.
- [GP1001] PA(18:2(9Z,12Z)/18:2(9Z,12Z)) [chloroplastMembrane] => 2 FA 18:2(9Z,12Z) chain [chloroplast] + PA backbone [chloroplast]. SLIME reaction, no gene assigned.
- [GL0201] DG(16:0/18:2(9Z,12Z)), eukaryotic [chloroplastMembrane] => FA 16:0 chain [chloroplast] + FA 18:2(9Z,12Z) chain [chloroplast] + DG backbone [chloroplast]. SLIME reaction, no gene assigned.
- [GL0201] DG(18:1(9Z)_18:2(9Z,12Z)) [chloroplastMembrane] => FA 18:1(9Z) chain [chloroplast] + FA 18:2(9Z,12Z) chain [chloroplast] + DG backbone [chloroplast]. SLIME reaction, no gene assigned.
- [GL0201] DG(18:2(9Z,12Z)/18:2(9Z,12Z)) [chloroplastMembrane] => 2 FA 18:2(9Z,12Z) chain [chloroplast] + DG backbone [chloroplast]. SLIME reaction, no gene assigned.
- [GL0501] MGDG(16:0/16:0) [chloroplastMembrane] => 2 FA 16:0 chain [chloroplast] + MGDG C32 backbone [chloroplast]. SLIME reaction, no gene assigned.
- MGDG C32 backbone + MGDG C34 backbone + MGDG C36 backbone => MGDG backbone in the chloroplast. SLIME reaction, no gene assigned.
- [GL0501] MGDG(16:0/16:1(7Z)) [chloroplastMembrane] => FA 16:0 chain [chloroplast] + FA 16:1(7Z) chain [chloroplast] + MGDG C32 backbone [chloroplast]. SLIME reaction, no gene assigned.
- [GL0501] MGDG(16:1(7Z)/16:1(7Z)) [chloroplastMembrane] => 2 FA 16:1(7Z) chain [chloroplast] + MGDG C32 backbone [chloroplast]. SLIME reaction, no gene assigned.
- [GL0501] MGDG(16:0/16:2(7Z,10Z)) [chloroplastMembrane] => FA 16:0 chain [chloroplast] + FA 16:2(7Z,10Z) chain [chloroplast] + MGDG C32 backbone [chloroplast]. SLIME reaction, no gene assigned.
- [GL0501] MGDG(16:1(7Z)/16:2(7Z,10Z)) [chloroplastMembrane] => FA 16:1(7Z) chain [chloroplast] + FA 16:2(7Z,10Z) chain [chloroplast] + MGDG C32 backbone [chloroplast]. SLIME reaction, no gene assigned.
- [GL0501] MGDG(16:0/16:3(7Z,10Z,13Z)) [chloroplastMembrane] => FA 16:0 chain [chloroplast] + FA 16:3(7Z,10Z,13Z) chain [chloroplast] + MGDG C32 backbone [chloroplast]. SLIME reaction, no gene assigned.
- [GL0501] MGDG(16:2(7Z,10Z)/16:2(7Z,10Z)) [chloroplastMembrane] => 2 FA 16:2(7Z,10Z) chain [chloroplast] + MGDG C32 backbone [chloroplast]. SLIME reaction, no gene assigned.
- [GL0501] MGDG(16:2(7Z,10Z)/16:3(7Z,10Z,13Z)) [chloroplastMembrane] => FA 16:2(7Z,10Z) chain [chloroplast] + FA 16:3(7Z,10Z,13Z) chain [chloroplast] + MGDG C32 backbone [chloroplast]. SLIME reaction, no gene assigned.
- [GL0501] MGDG(18:1(9Z)/16:0), prokaryotic [chloroplastMembrane] => FA 16:0 chain [chloroplast] + FA 18:1(9Z) chain [chloroplast] + MGDG C34 backbone [chloroplast]. SLIME reaction, no gene assigned.
- [GL0501] MGDG(18:1(9Z)/16:1(7Z)), prokaryotic [chloroplastMembrane] => FA 16:1(7Z) chain [chloroplast] + FA 18:1(9Z) chain [chloroplast] + MGDG C34 backbone [chloroplast]. SLIME reaction, no gene assigned.
- [GL0501] MGDG(18:0/16:2(7Z,10Z)), prokaryotic [chloroplastMembrane] => FA 16:2(7Z,10Z) chain [chloroplast] + FA 18:0 chain [chloroplast] + MGDG C34 backbone [chloroplast]. SLIME reaction, no gene assigned.
- [GL0501] MGDG(18:2(9Z,12Z)/16:1(7Z)), prokaryotic [chloroplastMembrane] => FA 16:1(7Z) chain [chloroplast] + FA 18:2(9Z,12Z) chain [chloroplast] + MGDG C34 backbone [chloroplast]. SLIME reaction, no gene assigned.
- [GL0501] MGDG(18:1(9Z)/16:2(7Z,10Z)), prokaryotic [chloroplastMembrane] => FA 16:2(7Z,10Z) chain [chloroplast] + FA 18:1(9Z) chain [chloroplast] + MGDG C34 backbone [chloroplast]. SLIME reaction, no gene assigned.
- [GL0501] MGDG(18:0/16:3(7Z,10Z,13Z)), prokaryotic [chloroplastMembrane] => FA 16:3(7Z,10Z,13Z) chain [chloroplast] + FA 18:0 chain [chloroplast] + MGDG C34 backbone [chloroplast]. SLIME reaction, no gene assigned.
- [GL0501] MGDG(18:2(9Z,12Z)/16:2(7Z,10Z)), prokaryotic [chloroplastMembrane] => FA 16:2(7Z,10Z) chain [chloroplast] + FA 18:2(9Z,12Z) chain [chloroplast] + MGDG C34 backbone [chloroplast]. SLIME reaction, no gene assigned.
- [GL0501] MGDG(18:1(9Z)/16:3(7Z,10Z,13Z)), prokaryotic [chloroplastMembrane] => FA 16:3(7Z,10Z,13Z) chain [chloroplast] + FA 18:1(9Z) chain [chloroplast] + MGDG C34 backbone [chloroplast]. SLIME reaction, no gene assigned.
- [GL0501] MGDG(18:2(9Z,12Z)/16:3(7Z,10Z,13Z)), prokaryotic [chloroplastMembrane] => FA 16:3(7Z,10Z,13Z) chain [chloroplast] + FA 18:2(9Z,12Z) chain [chloroplast] + MGDG C34 backbone [chloroplast]. SLIME reaction, no gene assigned.
- [GL0501] MGDG(18:3(9Z,12Z,15Z)/16:2(7Z,10Z)), prokaryotic [chloroplastMembrane] => FA 16:2(7Z,10Z) chain [chloroplast] + FA 18:3(9Z,12Z,15Z) chain [chloroplast] + MGDG C34 backbone [chloroplast]. SLIME reaction, no gene assigned.
- [GL0501] MGDG(18:3(9Z,12Z,15Z)/16:3(7Z,10Z,13Z)), prokaryotic [chloroplastMembrane] => FA 16:3(7Z,10Z,13Z) chain [chloroplast] + FA 18:3(9Z,12Z,15Z) chain [chloroplast] + MGDG C34 backbone [chloroplast]. SLIME reaction, no gene assigned.
- [GL0501] MGDG(18:0/18:2(9Z,12Z)) [chloroplastMembrane] => FA 18:0 chain [chloroplast] + FA 18:2(9Z,12Z) chain [chloroplast] + MGDG C36 backbone [chloroplast]. SLIME reaction, no gene assigned.
- [GL0501] MGDG(18:0/18:3(9Z,12Z,15Z)) [chloroplastMembrane] => FA 18:0 chain [chloroplast] + FA 18:3(9Z,12Z,15Z) chain [chloroplast] + MGDG C36 backbone [chloroplast]. SLIME reaction, no gene assigned.
- [GL0501] MGDG(18:1(9Z)/18:2(9Z,12Z)) [chloroplastMembrane] => FA 18:1(9Z) chain [chloroplast] + FA 18:2(9Z,12Z) chain [chloroplast] + MGDG C36 backbone [chloroplast]. SLIME reaction, no gene assigned.
- [GL0501] MGDG(18:1(9Z)/18:3(9Z,12Z,15Z)) [chloroplastMembrane] => FA 18:1(9Z) chain [chloroplast] + FA 18:3(9Z,12Z,15Z) chain [chloroplast] + MGDG C36 backbone [chloroplast]. SLIME reaction, no gene assigned.
- [GL0501] MGDG(18:2(9Z,12Z)/18:2(9Z,12Z)) [chloroplastMembrane] => 2 FA 18:2(9Z,12Z) chain [chloroplast] + MGDG C36 backbone [chloroplast]. SLIME reaction, no gene assigned.
- [GL0501] MGDG(18:2(9Z,12Z)_18:3(9Z,12Z,15Z)) [chloroplastMembrane] => FA 18:2(9Z,12Z) chain [chloroplast] + FA 18:3(9Z,12Z,15Z) chain [chloroplast] + MGDG C36 backbone [chloroplast]. SLIME reaction, no gene assigned.
- [GL0501] MGDG(18:3(9Z,12Z,15Z)/18:3(9Z,12Z,15Z)) [chloroplastMembrane] => 2 FA 18:3(9Z,12Z,15Z) chain [chloroplast] + MGDG C36 backbone [chloroplast]. SLIME reaction, no gene assigned.
- [GL0501] MGDG(16:0/18:2(9Z,12Z)), eukaryotic [chloroplastMembrane] => FA 16:0 chain [chloroplast] + FA 18:2(9Z,12Z) chain [chloroplast] + MGDG C34 backbone [chloroplast]. SLIME reaction, no gene assigned.
- [GL0501] MGDG(16:0/18:3(9Z,12Z,15Z)), eukaryotic [chloroplastMembrane] => FA 16:0 chain [chloroplast] + FA 18:3(9Z,12Z,15Z) chain [chloroplast] + MGDG C34 backbone [chloroplast]. SLIME reaction, no gene assigned.
- [GL0501] DGDG(16:0/16:0) [chloroplastMembrane] => 2 FA 16:0 chain [chloroplast] + DGDG C32 backbone [chloroplast]. SLIME reaction, no gene assigned.
- DGDG C32 backbone + DGDG C34 backbone + DGDG C36 backbone => DGDG backbone in the chloroplast. SLIME reaction, no gene assigned.
- [GL0501] DGDG(16:0_16:1(7Z)) [chloroplastMembrane] => FA 16:0 chain [chloroplast] + FA 16:1(7Z) chain [chloroplast] + DGDG C32 backbone [chloroplast]. SLIME reaction, no gene assigned.
- [GL0501] DGDG(16:1(7Z)/16:1(7Z)) [chloroplastMembrane] => 2 FA 16:1(7Z) chain [chloroplast] + DGDG C32 backbone [chloroplast]. SLIME reaction, no gene assigned.
- [GL0501] DGDG(16:1(7Z)_16:2(7Z,10Z)) [chloroplastMembrane] => FA 16:1(7Z) chain [chloroplast] + FA 16:2(7Z,10Z) chain [chloroplast] + DGDG C32 backbone [chloroplast]. SLIME reaction, no gene assigned.
- [GL0501] DGDG(16:2(7Z,10Z)/16:2(7Z,10Z)) [chloroplastMembrane] => 2 FA 16:2(7Z,10Z) chain [chloroplast] + DGDG C32 backbone [chloroplast]. SLIME reaction, no gene assigned.
- [GL0501] DGDG(16:2(7Z,10Z)/16:3(7Z,10Z,13Z)) [chloroplastMembrane] => FA 16:2(7Z,10Z) chain [chloroplast] + FA 16:3(7Z,10Z,13Z) chain [chloroplast] + DGDG C32 backbone [chloroplast]. SLIME reaction, no gene assigned.
- [GL0501] DGDG(18:1(9Z)_18:2(9Z,12Z)) [chloroplastMembrane] => FA 18:1(9Z) chain [chloroplast] + FA 18:2(9Z,12Z) chain [chloroplast] + DGDG C36 backbone [chloroplast]. SLIME reaction, no gene assigned.
- [GL0501] DGDG(18:2(9Z,12Z)/18:2(9Z,12Z)) [chloroplastMembrane] => 2 FA 18:2(9Z,12Z) chain [chloroplast] + DGDG C36 backbone [chloroplast]. SLIME reaction, no gene assigned.
- [GL0501] DGDG(18:2(9Z,12Z)_18:3(9Z,12Z,15Z)) [chloroplastMembrane] => FA 18:2(9Z,12Z) chain [chloroplast] + FA 18:3(9Z,12Z,15Z) chain [chloroplast] + DGDG C36 backbone [chloroplast]. SLIME reaction, no gene assigned.
- [GL0501] DGDG(18:3(9Z,12Z,15Z)/18:3(9Z,12Z,15Z)) [chloroplastMembrane] => 2 FA 18:3(9Z,12Z,15Z) chain [chloroplast] + DGDG C36 backbone [chloroplast]. SLIME reaction, no gene assigned.
- [GL0501] DGDG(16:0/18:2(9Z,12Z)), eukaryotic [chloroplastMembrane] => FA 16:0 chain [chloroplast] + FA 18:2(9Z,12Z) chain [chloroplast] + DGDG C34 backbone [chloroplast]. SLIME reaction, no gene assigned.
- [GL0501] DGDG(16:0/18:3(9Z,12Z,15Z)), eukaryotic [chloroplastMembrane] => FA 16:0 chain [chloroplast] + FA 18:3(9Z,12Z,15Z) chain [chloroplast] + DGDG C34 backbone [chloroplast]. SLIME reaction, no gene assigned.
- [GL0501] DGDG(18:1(9Z)/16:0), prokaryotic [chloroplastMembrane] => FA 16:0 chain [chloroplast] + FA 18:1(9Z) chain [chloroplast] + DGDG C34 backbone [chloroplast]. SLIME reaction, no gene assigned.
- [GL0501] DGDG(18:1(9Z)/16:1(7Z)), prokaryotic [chloroplastMembrane] => FA 16:1(7Z) chain [chloroplast] + FA 18:1(9Z) chain [chloroplast] + DGDG C34 backbone [chloroplast]. SLIME reaction, no gene assigned.
- [GL0501] DGDG(18:2(9Z,12Z)/16:0), prokaryotic [chloroplastMembrane] => FA 16:0 chain [chloroplast] + FA 18:2(9Z,12Z) chain [chloroplast] + DGDG C34 backbone [chloroplast]. SLIME reaction, no gene assigned.
- [GL0501] DGDG(18:2(9Z,12Z)/16:1(7Z)), prokaryotic [chloroplastMembrane] => FA 16:1(7Z) chain [chloroplast] + FA 18:2(9Z,12Z) chain [chloroplast] + DGDG C34 backbone [chloroplast]. SLIME reaction, no gene assigned.
- [GL0501] DGDG(18:1(9Z)/16:2(7Z,10Z)), prokaryotic [chloroplastMembrane] => FA 16:2(7Z,10Z) chain [chloroplast] + FA 18:1(9Z) chain [chloroplast] + DGDG C34 backbone [chloroplast]. SLIME reaction, no gene assigned.
- [GL0501] DGDG(18:3(9Z,12Z,15Z)/16:0), prokaryotic [chloroplastMembrane] => FA 16:0 chain [chloroplast] + FA 18:3(9Z,12Z,15Z) chain [chloroplast] + DGDG C34 backbone [chloroplast]. SLIME reaction, no gene assigned.
- [GL0501] DGDG(18:2(9Z,12Z)/16:2(7Z,10Z)), prokaryotic [chloroplastMembrane] => FA 16:2(7Z,10Z) chain [chloroplast] + FA 18:2(9Z,12Z) chain [chloroplast] + DGDG C34 backbone [chloroplast]. SLIME reaction, no gene assigned.
- [GL0501] DGDG(18:2(9Z,12Z)/16:3(7Z,10Z,13Z)), prokaryotic [chloroplastMembrane] => FA 16:3(7Z,10Z,13Z) chain [chloroplast] + FA 18:2(9Z,12Z) chain [chloroplast] + DGDG C34 backbone [chloroplast]. SLIME reaction, no gene assigned.
- [GL0501] DGDG(18:3(9Z,12Z,15Z)/16:2(7Z,10Z)), prokaryotic [chloroplastMembrane] => FA 16:2(7Z,10Z) chain [chloroplast] + FA 18:3(9Z,12Z,15Z) chain [chloroplast] + DGDG C34 backbone [chloroplast]. SLIME reaction, no gene assigned.
- [GL0501] DGDG(18:3(9Z,12Z,15Z)/16:3(7Z,10Z,13Z)), prokaryotic [chloroplastMembrane] => FA 16:3(7Z,10Z,13Z) chain [chloroplast] + FA 18:3(9Z,12Z,15Z) chain [chloroplast] + DGDG C34 backbone [chloroplast]. SLIME reaction, no gene assigned.
- [GP0401] PG(18:1(9Z)/16:0), prokaryotic [chloroplastMembrane] => FA 16:0 chain [chloroplast] + FA 18:1(9Z) chain [chloroplast] + PG backbone [chloroplast]. SLIME reaction, no gene assigned.
- [GP0401] PG(18:1(9Z)/16:1(3E)), prokaryotic [chloroplastMembrane] => FA 16:1(7Z) chain [chloroplast] + FA 18:1(9Z) chain [chloroplast] + PG backbone [chloroplast]. SLIME reaction, no gene assigned.
- [GP0401] PG(18:2(9Z,12Z)/16:1(3E)), prokaryotic [chloroplastMembrane] => FA 16:1(7Z) chain [chloroplast] + FA 18:2(9Z,12Z) chain [chloroplast] + PG backbone [chloroplast]. SLIME reaction, no gene assigned.
- [GP0401] PG(18:3(9Z,12Z,15Z)/16:1(3E)), prokaryotic [chloroplastMembrane] => FA 16:1(7Z) chain [chloroplast] + FA 18:3(9Z,12Z,15Z) chain [chloroplast] + PG backbone [chloroplast]. SLIME reaction, no gene assigned.
- [GP0501] PGP(18:1(9Z)/16:0), prokaryotic [chloroplastMembrane] => FA 16:0 chain [chloroplast] + FA 18:1(9Z) chain [chloroplast] + PGP backbone [chloroplast]. SLIME reaction, no gene assigned.
- [GP1301] CDP-DG(18:1(9Z)/16:0), prokaryotic [chloroplastMembrane] => FA 16:0 chain [chloroplast] + FA 18:1(9Z) chain [chloroplast] + CDP-DG C34 backbone [chloroplast]. SLIME reaction, no gene assigned.
- [GL0501] SQDG(16:0/18:2(9Z,12Z)), eukaryotic [chloroplastMembrane] => FA 16:0 chain [chloroplast] + FA 18:2(9Z,12Z) chain [chloroplast] + SQDG backbone [chloroplast]. SLIME reaction, no gene assigned.
- [GL0501] SQDG(16:0/18:3(9Z,12Z,15Z)), eukaryotic [chloroplastMembrane] => FA 16:0 chain [chloroplast] + FA 18:3(9Z,12Z,15Z) chain [chloroplast] + SQDG backbone [chloroplast]. SLIME reaction, no gene assigned.
- [GL0501] SQDG(18:1(9Z)/16:0), prokaryotic [chloroplastMembrane] => FA 16:0 chain [chloroplast] + FA 18:1(9Z) chain [chloroplast] + SQDG backbone [chloroplast]. SLIME reaction, no gene assigned.
- [GL0501] SQDG(18:2(9Z,12Z)/16:0), prokaryotic [chloroplastMembrane] => FA 16:0 chain [chloroplast] + FA 18:2(9Z,12Z) chain [chloroplast] + SQDG backbone [chloroplast]. SLIME reaction, no gene assigned.
- [GL0501] SQDG(18:3(9Z,12Z,15Z)/16:0), prokaryotic [chloroplastMembrane] => FA 16:0 chain [chloroplast] + FA 18:3(9Z,12Z,15Z) chain [chloroplast] + SQDG backbone [chloroplast]. SLIME reaction, no gene assigned.
- [GL0401] MGMG(0:0/16:2(7Z,10Z)) => FA 16:2(7Z,10Z) chain + MGMG backbone in the chloroplast. SLIME reaction, no gene assigned.
- [GL0401] MGMG(0:0/16:3(7Z,10Z,13Z)) => FA 16:3(7Z,10Z,13Z) chain + MGMG backbone in the chloroplast. SLIME reaction, no gene assigned.
- [GL0401] MGMG(0:0/18:2(9Z,12Z)) => FA 18:2(9Z,12Z) chain + MGMG backbone in the chloroplast. SLIME reaction, no gene assigned.
- [GL0401] MGMG(0:0/18:3(9Z,12Z,15Z)) => FA 18:3(9Z,12Z,15Z) chain + MGMG backbone in the chloroplast. SLIME reaction, no gene assigned.
- [GL0201] DG(16:1(7Z)_16:0) [chloroplastMembrane] => FA 16:0 chain [chloroplast] + FA 16:1(7Z) chain [chloroplast] + DG backbone [chloroplast]. SLIME reaction, no gene assigned.
- [GL0201] DG(16:1(7Z)/16:1(7Z)) [chloroplastMembrane] => 2 FA 16:1(7Z) chain [chloroplast] + DG backbone [chloroplast]. SLIME reaction, no gene assigned.
- [GL0201] DG(16:1(7Z)_16:2(7Z,10Z)) [chloroplastMembrane] => FA 16:1(7Z) chain [chloroplast] + FA 16:2(7Z,10Z) chain [chloroplast] + DG backbone [chloroplast]. SLIME reaction, no gene assigned.
- [GL0201] DG(16:2(7Z,10Z)/16:2(7Z,10Z)) [chloroplastMembrane] => 2 FA 16:2(7Z,10Z) chain [chloroplast] + DG backbone [chloroplast]. SLIME reaction, no gene assigned.
- [GL0201] DG(16:2(7Z,10Z)/16:3(7Z,10Z,13Z)) [chloroplastMembrane] => FA 16:2(7Z,10Z) chain [chloroplast] + FA 16:3(7Z,10Z,13Z) chain [chloroplast] + DG backbone [chloroplast]. SLIME reaction, no gene assigned.
- [GL0201] DG(18:2(9Z,12Z)_18:3(9Z,12Z,15Z)) [chloroplastMembrane] => FA 18:2(9Z,12Z) chain [chloroplast] + FA 18:3(9Z,12Z,15Z) chain [chloroplast] + DG backbone [chloroplast]. SLIME reaction, no gene assigned.
- [GL0201] DG(18:3(9Z,12Z,15Z)/18:3(9Z,12Z,15Z)) [chloroplastMembrane] => 2 FA 18:3(9Z,12Z,15Z) chain [chloroplast] + DG backbone [chloroplast]. SLIME reaction, no gene assigned.
- [GL0201] DG(16:0/18:3(9Z,12Z,15Z)), eukaryotic [chloroplastMembrane] => FA 16:0 chain [chloroplast] + FA 18:3(9Z,12Z,15Z) chain [chloroplast] + DG backbone [chloroplast]. SLIME reaction, no gene assigned.
- [GL0201] DG(18:1(9Z)/16:1(7Z)), prokaryotic [chloroplastMembrane] => FA 16:1(7Z) chain [chloroplast] + FA 18:1(9Z) chain [chloroplast] + DG backbone [chloroplast]. SLIME reaction, no gene assigned.
- [GL0201] DG(18:1(9Z)/16:2(7Z,10Z)), prokaryotic [chloroplastMembrane] => FA 16:2(7Z,10Z) chain [chloroplast] + FA 18:1(9Z) chain [chloroplast] + DG backbone [chloroplast]. SLIME reaction, no gene assigned.
- [GL0201] DG(18:2(9Z,12Z)/16:1(7Z)), prokaryotic [chloroplastMembrane] => FA 16:1(7Z) chain [chloroplast] + FA 18:2(9Z,12Z) chain [chloroplast] + DG backbone [chloroplast]. SLIME reaction, no gene assigned.
- [GL0201] DG(18:2(9Z,12Z)/16:2(7Z,10Z)), prokaryotic [chloroplastMembrane] => FA 16:2(7Z,10Z) chain [chloroplast] + FA 18:2(9Z,12Z) chain [chloroplast] + DG backbone [chloroplast]. SLIME reaction, no gene assigned.
- [GL0201] DG(18:2(9Z,12Z)/16:3(7Z,10Z,13Z)), prokaryotic [chloroplastMembrane] => FA 16:3(7Z,10Z,13Z) chain [chloroplast] + FA 18:2(9Z,12Z) chain [chloroplast] + DG backbone [chloroplast]. SLIME reaction, no gene assigned.
- [GL0201] DG(18:3(9Z,12Z,15Z)/16:2(7Z,10Z)), prokaryotic [chloroplastMembrane] => FA 16:2(7Z,10Z) chain [chloroplast] + FA 18:3(9Z,12Z,15Z) chain [chloroplast] + DG backbone [chloroplast]. SLIME reaction, no gene assigned.
- [GL0201] DG(18:3(9Z,12Z,15Z)/16:3(7Z,10Z,13Z)), prokaryotic [chloroplastMembrane] => FA 16:3(7Z,10Z,13Z) chain [chloroplast] + FA 18:3(9Z,12Z,15Z) chain [chloroplast] + DG backbone [chloroplast]. SLIME reaction, no gene assigned.
- [GL0301] TG(16:0/16:0/16:0) [plastoglobuli] => 3 FA 16:0 chain [chloroplast] + TG backbone [chloroplast]. SLIME reaction, no gene assigned.
- TG backbone + TG backbone + TG backbone + TG backbone => TG backbone in the chloroplast. SLIME reaction, no gene assigned.
- [GL0301] TG(16:0_16:0_16:1(7Z)) [plastoglobuli] => 2 FA 16:0 chain [chloroplast] + FA 16:1(7Z) chain [chloroplast] + TG backbone [chloroplast]. SLIME reaction, no gene assigned.
- [GL0301] TG(16:0_16:1(7Z)_16:1(7Z)) [plastoglobuli] => FA 16:0 chain [chloroplast] + 2 FA 16:1(7Z) chain [chloroplast] + TG backbone [chloroplast]. SLIME reaction, no gene assigned.
- [GL0301] TG(16:0/16:0/16:2(7Z,10Z)) [plastoglobuli] => 2 FA 16:0 chain [chloroplast] + FA 16:2(7Z,10Z) chain [chloroplast] + TG backbone [chloroplast]. SLIME reaction, no gene assigned.
- [GL0301] TG(16:0_16:1(7Z)_16:2(7Z,10Z)) [plastoglobuli] => FA 16:0 chain [chloroplast] + FA 16:1(7Z) chain [chloroplast] + FA 16:2(7Z,10Z) chain [chloroplast] + TG backbone [chloroplast]. SLIME reaction, no gene assigned.

Subsystem: SLIME pseudo reaction